One subsystem of AGORA 1.03 Prevotella shahii JCM 12083, a genome-scale metabolic model of Prevotella shahii JCM 12083: 5 reactions and 7 genes.

1. Histidase
   L-histidine -> Ammonium + Urocanate  (cytosol)
   Genes: g.242275.CDS.1404

2. Urocanase, EC 4.2.1.49
   H2O + Urocanate -> 4-Imidazolone-5-propanoate  (cytosol)
   Genes: g.242275.CDS.1111

3. Imidazolonepropionase, EC 3.5.2, 3.5.2.7
   4-Imidazolone-5-propanoate + H2O -> N-Formimidoyl-L-glutamate + H+  (cytosol)
   Genes: g.242275.CDS.1495 or g.242275.CDS.1344

4. formimidoylglutamase, EC 3.5.3.8
   N-Formimidoyl-L-glutamate + H2O + H+ -> Formamide + L-glutamate(1-)  (cytosol)
   Genes: g.242275.CDS.1258 or g.242275.CDS.1394

5. Nforglu[c] amidohydrolase, EC 3.5.1.68
   H2O + N-Formyl-L-glutamate <-> Formate + L-glutamate(1-)  (cytosol)
   Genes: g.242275.CDS.1094

Genes: g.242275.CDS.1258, g.242275.CDS.1394, g.242275.CDS.1404, g.242275.CDS.1495, g.242275.CDS.1344, g.242275.CDS.1094, g.242275.CDS.1111

Subsystem: Histidine metabolism